Pyruvate metabolism in Apilactobacillus kunkeei
Subsystem of Lactobacillus kunkeei strain LMbe (Tjmoutinho/Lactobacillus), a genome-scale metabolic model of Apilactobacillus kunkeei. It holds 7 reactions and 7 genes.
The model file names no subsystems; reactions are grouped by the subsystem or pathway that their identifiers have in BiGG, VMH, KEGG or MetaCyc, so a group may be only a fragment of its pathway.

reaction | equation | compartment | EC | gene rule | PMID
(R)-Lactate:ferricytochrome-c 2-oxidoreductase | 2 Cytochrome c3+ + D-Lactate ⇌ Pyruvate + 2 H+ + 2 Cytochrome c2+ | cytosol | 1.1.2.4 | 148814_._12_._peg_._20 or 148814_._12_._peg_._786 | -
(R)-Lactate:NAD+ oxidoreductase | NAD + D-Lactate ⇌ NADH + Pyruvate + H+ | cytosol | 1.1.1.28 | (148814_._12_._peg_._20 or 148814_._12_._peg_._786) or (148814_._12_._peg_._20 or 148814_._12_._peg_._786) | -
(S)-Lactate:ferricytochrome-c 2-oxidoreductase | 2 Cytochrome c3+ + L-Lactate ⇌ Pyruvate + 2 H+ + 2 Cytochrome c2+ | cytosol | 1.1.2.3 | 148814_._12_._peg_._286 or 148814_._12_._peg_._547 | -
phosphate:oxaloacetate carboxy-lyase (adding phosphate;phosphoenolpyruvate-forming) | Phosphate + Oxaloacetate + H+ ⇌ H2O + CO2 + Phosphoenolpyruvate | cytosol | 4.1.1.31 | 148814_._12_._peg_._1057 | -
oxaloacetate carboxy-lyase (pyruvate-forming) | Oxaloacetate + H+ → CO2 + Pyruvate | cytosol | 1.1.1.38, 1.1.1.40, 4.1.1.112 | 148814_._12_._peg_._622 | -
(S)-malate:NAD+ oxidoreductase (decarboxylating) | NAD + L-Malate → NADH + CO2 + Pyruvate | cytosol | 1.1.1.38, 1.1.1.39 | 148814_._12_._peg_._1264 | -
2-Oxopropanal:NADP+ oxidoreductase | H2O + NADP + 2-Oxopropanal → NADPH + Pyruvate + 2 H+ | cytosol | 1.2.1.49 | - | -

Genes: 148814_._12_._peg_._20, 148814_._12_._peg_._786, 148814_._12_._peg_._1057, 148814_._12_._peg_._622, 148814_._12_._peg_._286, 148814_._12_._peg_._547, 148814_._12_._peg_._1264